# Thiamine metabolism - Leishmania sp. Ghana 2012 LV757
KEGG pathway leis00730
Organism: Leishmania sp. Ghana 2012 LV757 (Eukaryotes > Protists > Euglenozoa > Kinetoplasts)
Derived from the reference map by orthology, which does not show that the pathway is active here.
Class: Metabolism > Metabolism of cofactors and vitamins

## Reactions
Thiamin diphosphate => Thiamin triphosphate. Thiamin diphosphate + ADP <=> Thiamin triphosphate + AMP (R11319, EC 2.7.4.3). Catalysed by adenylate kinase: GH5_00142 (94175796), GH5_01757 (94177320), GH5_01758 (94177321), GH5_04462 (94179896), GH5_05827 (94181181), GH5_07720 (94182947).
[Enzyme]-cysteine + L-Cysteine => [Enzyme]-S-sulfanylcysteine. [Enzyme]-cysteine + L-Cysteine <=> [Enzyme]-S-sulfanylcysteine + L-Alanine (R07460, EC 2.8.1.7). Catalysed by cysteine desulfurase: GH5_04578 (94180007).
